# Carbon metabolism - Candidatus Pelagisphaera phototrophica
KEGG pathway ppht01200
Organism: Candidatus Pelagisphaera phototrophica (Prokaryotes > Bacteria > Verrucomicrobiota > Pelagisphaera)
Genes are placed on KEGG's reference pathway by orthology. The organism may not use every step.
Class: Pathway map

Carbon metabolism is the most basic aspect of life. This map presents an overall view of central carbon metabolism, where the number of carbons is shown for each compound denoted by a circle, excluding a cofactor (CoA, CoM, THF, or THMPT) that is replaced by an asterisk. The map contains carbon utilization pathways of glycolysis (map00010), pentose phosphate pathway (map00030), and citrate cycle (map00020), and six known carbon fixation pathways (map00710 and map00720) as well as some pathways of methane metabolism (map00680). The six carbon fixation pathways are: (1) reductive pentose phosphate cycle (Calvin cycle) in plants and cyanobacteria that perform oxygenic photosynthesis, (2) reductive citrate cycle in photosynthetic green sulfur bacteria and some chemolithoautotrophs, (3) 3-hydroxypropionate bi-cycle in photosynthetic green nonsulfur bacteria, two variants of 4-hydroxybutyrate pathways in Crenarchaeota called (4) hydroxypropionate-hydroxybutyrate cycle and (5) dicarboxylate-hydroxybutyrate cycle, and (6) reductive acetyl-CoA pathway in methanogenic bacteria.

Pentose phosphate pathway (Pentose phosphate cycle) (module M00004, complete in this genome)
(1) beta-D-Glucose 6-phosphate => D-Glucono-1,5-lactone 6-phosphate. beta-D-Glucose 6-phosphate + NADP+ <=> D-Glucono-1,5-lactone 6-phosphate + NADPH + H+ (R02736, EC 1.1.1.363, 1.1.1.49). Catalysed by glucose-6-phosphate 1-dehydrogenase: zwf (GA004_15030). Alternatively: beta-D-Glucose 6-phosphate + NAD+ <=> D-Glucono-1,5-lactone 6-phosphate + NADH + H+ (R10907, EC 1.1.1.363). Catalysed by glucose-6-phosphate 1-dehydrogenase: zwf.
(2) D-Glucono-1,5-lactone 6-phosphate => 6-Phospho-D-gluconate. D-Glucono-1,5-lactone 6-phosphate + H2O <=> 6-Phospho-D-gluconate (R02035, EC 3.1.1.31). Catalysed by 6-phosphogluconolactonase: GA004_08755, GA004_09410, GA004_09665.
(3) 6-Phospho-D-gluconate => D-Ribulose 5-phosphate. 6-Phospho-D-gluconate + NADP+ <=> D-Ribulose 5-phosphate + CO2 + NADPH + H+ (R01528, EC 1.1.1.44). Catalysed by 6-phosphogluconate dehydrogenase: gndA (GA004_02140). Alternatively: 6-Phospho-D-gluconate + NAD+ <=> D-Ribulose 5-phosphate + CO2 + NADH + H+ (R10221, EC 1.1.1.343). Catalysed by 6-phosphogluconate dehydrogenase: gndA.
(4) D-Ribulose 5-phosphate <=> D-Xylulose 5-phosphate (R01529, EC 5.1.3.1). Catalysed by ribulose-phosphate 3-epimerase: rpe (GA004_14555).
(5) From the product of step 3: D-Ribulose 5-phosphate <=> D-Ribose 5-phosphate. D-Ribose 5-phosphate <=> D-Ribulose 5-phosphate (R01056, EC 5.3.1.6). Catalysed by ribose 5-phosphate isomerase B: rpiB (GA004_17950).
(6) D-Ribose 5-phosphate + D-Xylulose 5-phosphate <=> Sedoheptulose 7-phosphate + D-Glyceraldehyde 3-phosphate. Sedoheptulose 7-phosphate + D-Glyceraldehyde 3-phosphate <=> D-Ribose 5-phosphate + D-Xylulose 5-phosphate (R01641, EC 2.2.1.1). Catalysed by transketolase: tkt (GA004_15985).
(7) Sedoheptulose 7-phosphate + D-Glyceraldehyde 3-phosphate <=> D-Erythrose 4-phosphate + D-Fructose 6-phosphate (R08575, EC 2.2.1.2). Catalysed by transaldolase: tal (GA004_01895).
(8) D-Erythrose 4-phosphate + D-Xylulose 5-phosphate <=> D-Fructose 6-phosphate + D-Glyceraldehyde 3-phosphate. D-Fructose 6-phosphate + D-Glyceraldehyde 3-phosphate <=> D-Erythrose 4-phosphate + D-Xylulose 5-phosphate (R01067, EC 2.2.1.1). Catalysed by transketolase: tkt.
(9) D-Fructose 6-phosphate <=> alpha-D-Glucose 6-phosphate. alpha-D-Glucose 6-phosphate <=> D-Fructose 6-phosphate (R13199, EC 5.3.1.9). Catalysed by glucose-6-phosphate isomerase: GA004_08565.
(10) alpha-D-Glucose 6-phosphate <=> beta-D-Glucose 6-phosphate (R02739, EC 5.3.1.9). Catalysed by glucose-6-phosphate isomerase: GA004_08565.

Citrate cycle (TCA cycle, Krebs cycle) (module M00009, complete in this genome)
(1) Acetyl-CoA + Oxaloacetate <=> Citrate. Citrate + CoA <=> Acetyl-CoA + H2O + Oxaloacetate (R00351, EC 2.3.3.1). Catalysed by citrate synthase: GA004_16570.
(2) Citrate => Isocitrate. Citrate <=> cis-Aconitate + H2O (R01325, EC 4.2.1.3). Catalysed by aconitate hydratase 2 / 2-methylisocitrate dehydratase: GA004_14665. Then: Isocitrate <=> cis-Aconitate + H2O (R01900, EC 4.2.1.3). Catalysed by aconitate hydratase 2 / 2-methylisocitrate dehydratase: GA004_14665. Alternatively: Citrate <=> Isocitrate (R01324, EC 4.2.1.3). Catalysed by aconitate hydratase 2 / 2-methylisocitrate dehydratase: GA004_14665.
(3) Isocitrate => 2-Oxoglutarate. Isocitrate + NADP+ <=> Oxalosuccinate + NADPH + H+ (R01899, EC 1.1.1.42). Catalysed by isocitrate dehydrogenase: GA004_17350. Then: Oxalosuccinate <=> 2-Oxoglutarate + CO2 (R00268, EC 1.1.1.42). Catalysed by isocitrate dehydrogenase: GA004_17350. Alternatively: Isocitrate + NADP+ <=> 2-Oxoglutarate + CO2 + NADPH + H+ (R00267, EC 1.1.1.42). Catalysed by isocitrate dehydrogenase: GA004_17350.
(4) 2-Oxoglutarate + Enzyme N6-(lipoyl)lysine => [Dihydrolipoyllysine-residue succinyltransferase] S-succinyldihydrolipoyllysine. 2-Oxoglutarate + Thiamin diphosphate <=> 3-Carboxy-1-hydroxypropyl-ThPP + CO2 (R00621, EC 1.2.4.2). Catalysed by 2-oxoglutarate dehydrogenase E1 component: GA004_10570. Then: 3-Carboxy-1-hydroxypropyl-ThPP + Enzyme N6-(lipoyl)lysine <=> [Dihydrolipoyllysine-residue succinyltransferase] S-succinyldihydrolipoyllysine + Thiamin diphosphate (R03316, EC 1.2.4.2). Catalysed by 2-oxoglutarate dehydrogenase E1 component: GA004_10570. Alternatively: 2-Oxoglutarate + Enzyme N6-(lipoyl)lysine <=> [Dihydrolipoyllysine-residue succinyltransferase] S-succinyldihydrolipoyllysine + CO2 (R01700, EC 1.2.4.2). Catalysed by 2-oxoglutarate dehydrogenase E1 component: GA004_10570.
(5) [Dihydrolipoyllysine-residue succinyltransferase] S-succinyldihydrolipoyllysine => Succinyl-CoA + Enzyme N6-(dihydrolipoyl)lysine. Succinyl-CoA + Enzyme N6-(dihydrolipoyl)lysine <=> CoA + [Dihydrolipoyllysine-residue succinyltransferase] S-succinyldihydrolipoyllysine (R02570, EC 2.3.1.61). Catalysed by 2-oxoglutarate dehydrogenase E2 component (dihydrolipoamide succinyltransferase): sucB (GA004_10575).
(6) Enzyme N6-(dihydrolipoyl)lysine => Enzyme N6-(lipoyl)lysine. Enzyme N6-(dihydrolipoyl)lysine + NAD+ <=> Enzyme N6-(lipoyl)lysine + NADH + H+ (R07618, EC 1.8.1.4). Catalysed by dihydrolipoyl dehydrogenase: lpdA (GA004_13955).
  Alternative to steps 4-5: 2-Oxoglutarate <=> Succinyl-CoA. 2 Reduced ferredoxin + Succinyl-CoA + CO2 + 2 H+ <=> 2 Oxidized ferredoxin + 2-Oxoglutarate + CoA (R01197, EC 1.2.7.11, 1.2.7.3). Catalysed by 2-oxoglutarate/2-oxoacid ferredoxin oxidoreductase subunit alpha: GA004_03015; 2-oxoglutarate/2-oxoacid ferredoxin oxidoreductase subunit beta: GA004_03020.
(7) Succinyl-CoA <=> Succinate. ATP + Succinate + CoA <=> ADP + Orthophosphate + Succinyl-CoA (R00405, EC 6.2.1.5). Catalysed by succinyl-CoA synthetase alpha subunit: sucD (GA004_02625); succinyl-CoA synthetase beta subunit: sucC (GA004_02620).
(8) Succinate <=> Fumarate. Quinone + Succinate <=> Hydroquinone + Fumarate (R02164, EC 1.3.5.1). Catalysed by succinate dehydrogenase flavoprotein subunit: GA004_01220; succinate dehydrogenase iron-sulfur subunit: GA004_01215; succinate dehydrogenase cytochrome b subunit: GA004_01225.
(9) Fumarate <=> (S)-Malate. (S)-Malate <=> Fumarate + H2O (R01082, EC 4.2.1.2). Catalysed by fumarate hydratase, class I: GA004_06065.
(10) (S)-Malate <=> Oxaloacetate. (S)-Malate + NAD+ <=> Oxaloacetate + NADH + H+ (R00342, EC 1.1.1.37). Catalysed by malate dehydrogenase: GA004_02870.

Glycolysis, core module involving three-carbon compounds (module M00002, complete in this genome)
(1) Glycerone phosphate <=> D-Glyceraldehyde 3-phosphate. D-Glyceraldehyde 3-phosphate <=> Glycerone phosphate (R01015, EC 5.3.1.1). Catalysed by triosephosphate isomerase (TIM): tpiA (GA004_04145).
(2) D-Glyceraldehyde 3-phosphate <=> 3-Phospho-D-glyceroyl phosphate. D-Glyceraldehyde 3-phosphate + Orthophosphate + NAD+ <=> 3-Phospho-D-glyceroyl phosphate + NADH + H+ (R01061, EC 1.2.1.12). Catalysed by glyceraldehyde 3-phosphate dehydrogenase (phosphorylating): gap (GA004_04135).
(3) 3-Phospho-D-glyceroyl phosphate <=> 3-Phospho-D-glycerate. ATP + 3-Phospho-D-glycerate <=> ADP + 3-Phospho-D-glyceroyl phosphate (R01512, EC 2.7.2.3). Catalysed by phosphoglycerate kinase: GA004_04140.
(4) 3-Phospho-D-glycerate <=> 2-Phospho-D-glycerate. 2-Phospho-D-glycerate <=> 3-Phospho-D-glycerate (R01518, EC 5.4.2.12). Catalysed by 2,3-bisphosphoglycerate-independent phosphoglycerate mutase: gpmI (GA004_15220).
(5) 2-Phospho-D-glycerate <=> Phosphoenolpyruvate. 2-Phospho-D-glycerate <=> Phosphoenolpyruvate + H2O (R00658, EC 4.2.1.11). Catalysed by enolase 1/2/3: eno (GA004_08890).
(6) Phosphoenolpyruvate => Pyruvate. ATP + Pyruvate <=> ADP + Phosphoenolpyruvate (R00200, EC 2.7.1.40). Catalysed by pyruvate kinase: pyk (GA004_05855).

Glycine cleavage system (module M00621, complete in this genome)
(1) Glycine + Lipoylprotein <=> [Protein]-S8-aminomethyldihydrolipoyllysine + CO2 (R03425, EC 1.4.4.2). Catalysed by glycine cleavage system P protein (glycine dehydrogenase): gcvP (GA004_06880).
(2) [Protein]-S8-aminomethyldihydrolipoyllysine + Tetrahydrofolate <=> Dihydrolipoylprotein + 5,10-Methylenetetrahydrofolate + Ammonia (R04125, EC 2.1.2.10). Catalysed by glycine cleavage system T protein (aminomethyltransferase): gcvT (GA004_12505).
(3) Dihydrolipoylprotein => Lipoylprotein. Dihydrolipoylprotein + NAD+ <=> Lipoylprotein + NADH + H+ (R03815, EC 1.8.1.4). Catalysed by dihydrolipoyl dehydrogenase: lpdA.
(4) From the substrate of step 2: Glycine + Tetrahydrofolate => Ammonia + 5,10-Methylenetetrahydrofolate. Glycine + Tetrahydrofolate + NAD+ <=> 5,10-Methylenetetrahydrofolate + Ammonia + CO2 + NADH + H+ (R01221, EC 1.4.1.27). Catalysed by glycine cleavage system P protein (glycine dehydrogenase): gcvP; dihydrolipoyl dehydrogenase: lpdA; glycine cleavage system T protein (aminomethyltransferase): gcvT; glycine cleavage system H protein: gcvH (GA004_12500).

Serine biosynthesis, glycerate-3P => serine (module M00020, complete in this genome)
(1) 3-Phospho-D-glycerate => 3-Phosphonooxypyruvate. 3-Phospho-D-glycerate + NAD+ <=> 3-Phosphonooxypyruvate + NADH + H+ (R01513, EC 1.1.1.95). Catalysed by D-3-phosphoglycerate dehydrogenase / 2-oxoglutarate reductase: serA (GA004_17270).
(2) 3-Phosphonooxypyruvate => O-Phospho-L-serine. O-Phospho-L-serine + 2-Oxoglutarate <=> 3-Phosphonooxypyruvate + L-Glutamate (R04173, EC 2.6.1.52). Catalysed by phosphoserine aminotransferase: GA004_06840.
(3) O-Phospho-L-serine => L-Serine. O-Phospho-L-serine + H2O <=> L-Serine + Orthophosphate (R00582, EC 3.1.3.3). Catalysed by phosphoserine / homoserine phosphotransferase: thrH (GA004_12150).

Cysteine biosynthesis, serine => cysteine (module M00021, complete in this genome)
(1) L-Serine => O-Acetyl-L-serine. L-Serine + Acetyl-CoA <=> O-Acetyl-L-serine + CoA (R00586, EC 2.3.1.30). Catalysed by serine O-acetyltransferase: cysE (GA004_03610).
(2) O-Acetyl-L-serine + Hydrogen sulfide => L-Cysteine. O-Acetyl-L-serine + Hydrogen sulfide <=> L-Cysteine + Acetate (R00897, EC 2.5.1.47). Catalysed by cysteine synthase: cysK (GA004_15310).

Reductive pentose phosphate cycle (Calvin cycle) (module M00165, partly present)
(1) CO2 + D-Ribulose 1,5-bisphosphate => 3-Phospho-D-glycerate. Reaction R00024. No gene is listed for this step.
(2) 3-Phospho-D-glycerate <=> 3-Phospho-D-glyceroyl phosphate. Reaction R01512 (GA004_04140), as in step 3 of module M00002.
(3) 3-Phospho-D-glyceroyl phosphate <=> D-Glyceraldehyde 3-phosphate. Reaction R01061 (gap), as in step 2 of module M00002.
(4) D-Glyceraldehyde 3-phosphate <=> Glycerone phosphate. Reaction R01015 (tpiA), as in step 1 of module M00002.
(5) D-Glyceraldehyde 3-phosphate + Glycerone phosphate <=> D-Fructose 1,6-bisphosphate. D-Fructose 1,6-bisphosphate <=> Glycerone phosphate + D-Glyceraldehyde 3-phosphate (R01068, EC 4.1.2.13). Catalysed by fructose-bisphosphate aldolase, class II: fbaA (GA004_17450); fructose-bisphosphate aldolase, class I: GA004_09425.
(6) D-Fructose 1,6-bisphosphate => D-Fructose 6-phosphate. Reaction R00762. No gene is listed for this step.
(7) D-Fructose 6-phosphate + D-Glyceraldehyde 3-phosphate <=> D-Erythrose 4-phosphate + D-Xylulose 5-phosphate. Reaction R01067 (tkt), as in step 8 of module M00004.
(8) D-Erythrose 4-phosphate + Glycerone phosphate => Sedoheptulose 1,7-bisphosphate. Sedoheptulose 1,7-bisphosphate <=> Glycerone phosphate + D-Erythrose 4-phosphate (R01829, EC 4.1.2.13). Catalysed by fructose-bisphosphate aldolase, class II: fbaA; fructose-bisphosphate aldolase, class I: GA004_09425.
(9) From the product of step 7: D-Erythrose 4-phosphate + D-Fructose 6-phosphate <=> Sedoheptulose 7-phosphate + D-Glyceraldehyde 3-phosphate. Reaction R08575 (tal), as in step 7 of module M00004.
(10) From the product of step 8: Sedoheptulose 1,7-bisphosphate => Sedoheptulose 7-phosphate. Reaction R01845. No gene is listed for this step.
(11) Sedoheptulose 7-phosphate + D-Glyceraldehyde 3-phosphate <=> D-Ribose 5-phosphate + D-Xylulose 5-phosphate. Reaction R01641 (tkt), as in step 6 of module M00004.
(12) D-Ribose 5-phosphate <=> D-Ribulose 5-phosphate. Reaction R01056 (rpiB), as in step 5 of module M00004.
(13) From the product of step 11: D-Xylulose 5-phosphate <=> D-Ribulose 5-phosphate. Reaction R01529 (rpe), as in step 4 of module M00004.
(14) D-Ribulose 5-phosphate => D-Ribulose 1,5-bisphosphate. Reaction R01523. No gene is listed for this step.

Reductive citrate cycle (Arnon-Buchanan cycle) (module M00173, partly present)
(1) Acetyl-CoA <=> Pyruvate. 2 Reduced ferredoxin + Acetyl-CoA + CO2 + 2 H+ <=> 2 Oxidized ferredoxin + Pyruvate + CoA (R01196, EC 1.2.7.11). Catalysed by 2-oxoglutarate/2-oxoacid ferredoxin oxidoreductase subunit alpha: GA004_03015; 2-oxoglutarate/2-oxoacid ferredoxin oxidoreductase subunit beta: GA004_03020.
(2) Pyruvate => Phosphoenolpyruvate. ATP + Pyruvate + Orthophosphate <=> AMP + Phosphoenolpyruvate + Diphosphate (R00206, EC 2.7.9.1). Catalysed by pyruvate, orthophosphate dikinase: ppdK (GA004_12450).
(3) Phosphoenolpyruvate => Oxaloacetate. Reaction R00345. No gene is listed for this step.
  Alternative to steps 2-3: Pyruvate => Oxaloacetate. ATP + Pyruvate + HCO3- <=> ADP + Orthophosphate + Oxaloacetate (R00344, EC 6.4.1.1). Catalysed by pyruvate carboxylase: GA004_11595.
(4) Oxaloacetate <=> (S)-Malate. Reaction R00342 (GA004_02870), as in step 10 of module M00009.
(5) (S)-Malate <=> Fumarate. Reaction R01082 (GA004_06065), as in step 9 of module M00009.
(6) Fumarate <=> Succinate. Reaction R02164 (GA004_01220, GA004_01215, GA004_01225), as in step 8 of module M00009.
(7) Succinate <=> Succinyl-CoA. Reaction R00405 (sucD, sucC), as in step 7 of module M00009.
(8) Succinyl-CoA <=> 2-Oxoglutarate. Reaction R01197 (GA004_03015, GA004_03020), as in the alternative to steps 4-5 of module M00009.
(9) 2-Oxoglutarate <=> Isocitrate. Reaction R00267 (GA004_17350), as in step 3 of module M00009.
(10) Isocitrate => cis-Aconitate. Reaction R01900 (GA004_14665), as in step 2 of module M00009.
(11) cis-Aconitate => Citrate. Reaction R01325 (GA004_14665), as in step 2 of module M00009.
(12) Citrate => (3S)-Citryl-CoA. Reaction R01322. No gene is listed for this step.
(13) (3S)-Citryl-CoA => Oxaloacetate + Acetyl-CoA. Reaction R00354. No gene is listed for this step.

Formaldehyde assimilation, serine pathway (module M00346, partly present)
(1) Glycine => L-Serine. 5,10-Methylenetetrahydrofolate + Glycine + H2O <=> Tetrahydrofolate + L-Serine (R00945, EC 2.1.2.1). Catalysed by glycine hydroxymethyltransferase: GA004_17615.
(2) L-Serine => Hydroxypyruvate. L-Serine + Glyoxylate <=> Hydroxypyruvate + Glycine (R00588, EC 2.6.1.45). Catalysed by alanine-glyoxylate transaminase / serine-glyoxylate transaminase / serine-pyruvate transaminase: GA004_15750.
(3) Hydroxypyruvate => D-Glycerate. D-Glycerate + NAD+ <=> Hydroxypyruvate + NADH + H+ (R01388, EC 1.1.1.29). Catalysed by glycerate dehydrogenase: GA004_10910.
(4) D-Glycerate => 2-Phospho-D-glycerate. Reaction R08572. No gene is listed for this step.
(5) 2-Phospho-D-glycerate <=> Phosphoenolpyruvate. Reaction R00658 (eno), as in step 5 of module M00002.
(6) Phosphoenolpyruvate => Oxaloacetate. Reaction R00345. No gene is listed for this step.
(7) Oxaloacetate <=> (S)-Malate. Reaction R00342 (GA004_02870), as in step 10 of module M00009.
(8) (S)-Malate => L-Malyl-CoA. Reaction R01256. No gene is listed for this step.
(9) L-Malyl-CoA <=> Glyoxylate. Reaction R00473. No gene is listed for this step.
(10) Glyoxylate => Glycine. Reaction R00588 (GA004_15750), as in step 2 of module M00346.

Semi-phosphorylative Entner-Doudoroff pathway, gluconate => glycerate-3P (module M00308, partly present)
(1) D-Gluconic acid => 2-Dehydro-3-deoxy-D-gluconate. Reaction R01538. No gene is listed for this step.
(2) 2-Dehydro-3-deoxy-D-gluconate => 2-Dehydro-3-deoxy-6-phospho-D-gluconate. ATP + 2-Dehydro-3-deoxy-D-gluconate <=> ADP + 2-Dehydro-3-deoxy-6-phospho-D-gluconate (R01541, EC 2.7.1.45). Catalysed by 2-dehydro-3-deoxygluconokinase: GA004_04230, GA004_10255.
(3) 2-Dehydro-3-deoxy-6-phospho-D-gluconate <=> D-Glyceraldehyde 3-phosphate + Pyruvate (R05605, EC 4.1.2.14). Catalysed by 2-dehydro-3-deoxyphosphogluconate aldolase / (4S)-4-hydroxy-2-oxoglutarate aldolase: eda (GA004_04235).
(4) D-Glyceraldehyde 3-phosphate <=> 3-Phospho-D-glyceroyl phosphate. Reaction R01061 (gap), as in step 2 of module M00002.
(5) 3-Phospho-D-glyceroyl phosphate <=> 3-Phospho-D-glycerate. Reaction R01512 (GA004_04140), as in step 3 of module M00002.

Formaldehyde assimilation, ribulose monophosphate pathway (module M00345, partly present)
(1) D-Ribulose 5-phosphate + Formaldehyde <=> D-arabino-Hex-3-ulose 6-phosphate (R05338, EC 4.1.2.43). Catalysed by 3-hexulose-6-phosphate synthase: GA004_12635.
(2) D-arabino-Hex-3-ulose 6-phosphate <=> D-Fructose 6-phosphate. Reaction R05339. No gene is listed for this step.
(3) D-Fructose 6-phosphate => D-Fructose 1,6-bisphosphate. ATP + D-Fructose 6-phosphate <=> ADP + D-Fructose 1,6-bisphosphate (R00756, EC 2.7.1.11). Catalysed by ATP-dependent phosphofructokinase / diphosphate-dependent phosphofructokinase: GA004_02100.
(4) D-Fructose 1,6-bisphosphate <=> D-Glyceraldehyde 3-phosphate. Reaction R01068 (fbaA, GA004_09425), as in step 5 of module M00165.

Further reactions
  Acetyl-CoA => Malonyl-CoA. ATP + Acetyl-CoA + HCO3- <=> ADP + Orthophosphate + Malonyl-CoA (R00742, EC 6.4.1.2). Catalysed by acetyl-CoA carboxylase, biotin carboxylase subunit: accC (GA004_17875); acetyl-CoA carboxylase carboxyl transferase subunit alpha: GA004_08970; acetyl-CoA carboxylase carboxyl transferase subunit beta: accD (GA004_08315); acetyl-CoA carboxylase biotin carboxyl carrier protein: accB (GA004_17870).
  Glyoxylate + L-Glutamate => 2-Oxoglutarate + Glycine. Glycine + 2-Oxoglutarate <=> Glyoxylate + L-Glutamate (R00372, EC 2.6.1.44). Catalysed by alanine-glyoxylate transaminase / serine-glyoxylate transaminase / serine-pyruvate transaminase: GA004_15750.
  Glyoxylate => Glycine. L-Alanine + Glyoxylate <=> Pyruvate + Glycine (R00369, EC 2.6.1.44). Catalysed by alanine-glyoxylate transaminase / serine-glyoxylate transaminase / serine-pyruvate transaminase: GA004_15750.
  (S)-Malate <=> Pyruvate. (S)-Malate + NAD+ <=> Pyruvate + CO2 + NADH + H+ (R00214, EC 1.1.1.38). Catalysed by malate dehydrogenase (oxaloacetate-decarboxylating): GA004_17200.
  Acetyl phosphate <=> Acetyl-CoA. Acetyl-CoA + Orthophosphate <=> CoA + Acetyl phosphate (R00230, EC 2.3.1.8). Catalysed by phosphate acetyltransferase: GA004_06825.
  Acetate => Acetyl-CoA. ATP + Acetate + CoA <=> AMP + Diphosphate + Acetyl-CoA (R00235, EC 6.2.1.1). Catalysed by acetyl-CoA synthetase: acs (GA004_09260).
  10-Formyltetrahydrofolate => 5,10-Methenyltetrahydrofolate. 5,10-Methenyltetrahydrofolate + H2O <=> 10-Formyltetrahydrofolate + H+ (R01655, EC 3.5.4.9). Catalysed by methylenetetrahydrofolate dehydrogenase (NADP+) / methenyltetrahydrofolate cyclohydrolase: folD (GA004_06395).
  5,10-Methenyltetrahydrofolate => 5,10-Methylenetetrahydrofolate. 5,10-Methylenetetrahydrofolate + NADP+ <=> 5,10-Methenyltetrahydrofolate + NADPH (R01220, EC 1.5.1.5). Catalysed by methylenetetrahydrofolate dehydrogenase (NADP+) / methenyltetrahydrofolate cyclohydrolase: folD.
  5,10-Methylenetetrahydrofolate => 5-Methyltetrahydrofolate. 5-Methyltetrahydrofolate + NAD+ <=> 5,10-Methylenetetrahydrofolate + NADH + H+ (R07168, EC 1.5.1.54). Catalysed by methylenetetrahydrofolate reductase (NADH): metF (GA004_10555).
  D-Ribose 5-phosphate <=> 5-Phospho-alpha-D-ribose 1-diphosphate. ATP + D-Ribose 5-phosphate <=> AMP + 5-Phospho-alpha-D-ribose 1-diphosphate (R01049, EC 2.7.6.1). Catalysed by ribose-phosphate pyrophosphokinase: GA004_13390.
  (Z)-But-2-ene-1,2,3-tricarboxylate <=> (2S,3R)-3-Hydroxybutane-1,2,3-tricarboxylate. (2S,3R)-3-Hydroxybutane-1,2,3-tricarboxylate <=> (Z)-But-2-ene-1,2,3-tricarboxylate + H2O (R04425, EC 4.2.1.99). Catalysed by aconitate hydratase 2 / 2-methylisocitrate dehydratase: GA004_14665.
  Pyruvate => Acetyl-CoA. Pyruvate + CoA + NAD+ <=> Acetyl-CoA + CO2 + NADH + H+ (R00209, EC 1.2.1.104). Catalysed by pyruvate dehydrogenase E1 component subunit alpha: pdhA (GA004_17015); pyruvate dehydrogenase E1 component subunit beta: GA004_17020; dihydrolipoyl dehydrogenase: lpdA; pyruvate dehydrogenase E2 component (dihydrolipoyllysine-residue acetyltransferase): GA004_17025.
  Crotonoyl-CoA => Butanoyl-CoA. Butanoyl-CoA + NAD+ <=> Crotonoyl-CoA + NADH + H+ (R01171, EC 1.3.1.44). Catalysed by enoyl-[acyl-carrier protein] reductase / trans-2-enoyl-CoA reductase (NAD+): GA004_17315.
  2-Oxoglutarate => Succinyl-CoA. 2-Oxoglutarate + CoA + NAD+ <=> Succinyl-CoA + CO2 + NADH + H+ (R08549, EC 1.2.1.105). Catalysed by 2-oxoglutarate dehydrogenase E1 component: GA004_10570; dihydrolipoyl dehydrogenase: lpdA; 2-oxoglutarate dehydrogenase E2 component (dihydrolipoamide succinyltransferase): sucB.
  alpha-D-Glucose 6-phosphate <=> beta-D-Fructose 6-phosphate (R02740, EC 5.3.1.9). Catalysed by glucose-6-phosphate isomerase: GA004_08565.
  L-Serine => Ammonia + Pyruvate. L-Serine <=> Pyruvate + Ammonia (R00220, EC 4.3.1.19). Catalysed by threonine dehydratase: GA004_00860.
  Links beta-D-Glucose and D-Glucono-1,5-lactone. beta-D-Glucose + NAD+ <=> D-Glucono-1,5-lactone + NADH + H+ (R01520, EC 1.1.1.47). Catalysed by glucose 1-dehydrogenase: GA004_10905.
  D-Glucono-1,5-lactone => D-Gluconic acid. D-Glucono-1,5-lactone + H2O <=> D-Gluconic acid (R01519, EC 3.1.1.17). Catalysed by gluconolactonase: GA004_00890, GA004_04540, GA004_07740, GA004_11615, GA004_12270, GA004_13125.
  Links beta-D-Glucose and D-Glucono-1,5-lactone. beta-D-Glucose + NADP+ <=> D-Glucono-1,5-lactone + NADPH + H+ (R01521, EC 1.1.1.47). Catalysed by glucose 1-dehydrogenase: GA004_10905.

Modules complete in this genome
  Serine biosynthesis, glycerate-3P => serine (M00020)
  Cysteine biosynthesis, serine => cysteine (M00021)
  Citrate cycle, first carbon oxidation, oxaloacetate => 2-oxoglutarate (M00010)
  Citrate cycle, second carbon oxidation, 2-oxoglutarate => oxaloacetate (M00011)
  Glycolysis, core module involving three-carbon compounds (M00002)
  Pentose phosphate pathway (Pentose phosphate cycle) (M00004)
  PRPP biosynthesis, ribose-5P => PRPP (M00005)
  Pentose phosphate pathway, oxidative phase, glucose-6P => ribulose-5P (M00006)
  Pentose phosphate pathway, non-oxidative phase, fructose-6P => ribose-5P (M00007)
  Citrate cycle (TCA cycle, Krebs cycle) (M00009)
  Glycine cleavage system (M00621)
  Pyruvate oxidation, pyruvate => acetyl-CoA (M00307)
